Path2Models BMID000000142801: Arginine and proline metabolism
Organism: Klebsiella pneumoniae KCTC 2242
57 reactions and 58 genes.
The model assigns no subsystems; reactions are grouped by the KEGG pathway of their KEGG reaction, so a group may be only a fragment of its pathway. Arrows are two-way because the pipeline did not curate directions.

1. L-Glutamate:ammonia ligase (ADP-forming), EC 6.3.1.2
   H(+) + L-glutamine zwitterion + ADP + phosphate ⇌ NH4(+) + ATP + L-glutamate  (intracellular)
   Genes: KPN2242_23925 or KPN2242_11050
   KEGG R00253

2. L-glutamate:NAD+ oxidoreductase (deaminating), EC 1.4.1.2, 1.4.1.3, 1.4.1.4
   H2O + NAD(+) + L-glutamate ⇌ H(+) + NADH(2-) + NH4(+) + 2-oxoglutarate  (intracellular)
   Genes: KPN2242_03775 or KPN2242_10240 or KPN2242_09165 or KPN2242_03805 or KPN2242_21195 or KPN2242_21200
   KEGG R00243

3. L-Glutamate:NADP+ oxidoreductase (deaminating), EC 1.4.1.13, 1.4.1.2, 1.4.1.3, 1.4.1.4
   H2O + NADP(+) + L-glutamate ⇌ H(+) + NH4(+) + 2-oxoglutarate + NADPH  (intracellular)
   Genes: KPN2242_03775 or KPN2242_10240 or KPN2242_09165 or KPN2242_03805 or KPN2242_21195 or KPN2242_21200
   KEGG R00248

4. N2-Acetyl-L-ornithine:2-oxoglutarate aminotransferase, EC 2.6.1.11
   2-oxoglutarate + N(2)-acetyl-L-ornithine zwitterion ⇌ 2-acetamido-5-oxopentanoate + L-glutamate  (intracellular)
   Genes: KPN2242_21740
   KEGG R02283

5. N-acetyl-L-glutamate-5-semialdehyde:NADP+ 5-oxidoreductase (phosphrylating), EC 1.2.1.38
   H(+) + N-acetyl-L-gamma-glutamyl phosphate(3-) + NADPH ⇌ 2-acetamido-5-oxopentanoate + NADP(+) + phosphate  (intracellular)
   Genes: KPN2242_24280
   KEGG R03443

6. (S)-1-pyrroline-5-carboxylate:NADP+ oxidoreductase, EC 1.5.1.12
   2 H2O + (S)-1-pyrroline-5-carboxylate + NADP(+) ⇌ H(+) + NADPH + L-glutamate  (intracellular)
   Genes: KPN2242_08275
   KEGG R00708

7. L-Glutamine amidohydrolase, EC 1.4.1.13, 1.4.7.1, 3.5.1.2, 3.5.1.38, 4.3.3.6, 6.3.5.4, 6.3.5.5
   H2O + L-glutamine zwitterion ⇌ NH4(+) + L-glutamate  (intracellular)
   Genes: KPN2242_11050 or KPN2242_23925
   KEGG R00256

8. (S)-1-pyrroline-5-carboxylate:NAD+ oxidoreductase, EC 1.5.1.-, 1.5.1.12
   2 H2O + (S)-1-pyrroline-5-carboxylate + NAD(+) ⇌ H(+) + NADH(2-) + L-glutamate  (intracellular)
   Genes: KPN2242_08275
   KEGG R00707

9. acetyl-CoA:L-glutamate N-acetyltransferase, EC 2.1.4.1, 2.3.1.1
   H(+) + CoA + N-acetyl-L-glutamate(2-) ⇌ acetyl-CoA(4-) + L-glutamate  (intracellular)
   Genes: KPN2242_19080
   KEGG R00259

10. acetyl-CoA:putrescine N-acetyltransferase, EC 2.3.1.57
   H(+) + N-acetylputrescinium + CoA ⇌ putrescine + acetyl-CoA(4-)  (intracellular)
   Genes: KPN2242_10720
   KEGG R01154

11. S-adenosylmethioninamine:putrescine 3-aminopropyltransferase, EC 2.5.1.16
   H(+) + spermidine(3+) + 5'-S-methyl-5'-thioadenosine ⇌ putrescine + S-adenosylmethioninaminium  (intracellular)
   Genes: KPN2242_03075
   KEGG R01920

12. S-adenosyl-L-methionine carboxy-lyase [(5-deoxy-5-adenosyl)(3-aminopropyl)methylsulfonium-forming], EC 4.1.1.50
   H(+) + S-adenosyl-L-methionine ⇌ CO(2) + S-adenosylmethioninaminium  (intracellular)
   Genes: KPN2242_03070
   KEGG R00178

13. S-adenosylmethioninamine:spermidine 3-aminopropyltransferase, EC 2.5.1.16, 2.5.1.22
   H(+) + 5'-S-methyl-5'-thioadenosine + spermine(4+) ⇌ spermidine(3+) + S-adenosylmethioninaminium  (intracellular)
   Genes: KPN2242_03075
   KEGG R02869

14. Urea amidohydrolase, EC 3.5.1.5
   2 H(+) + urea + H2O ⇌ CO(2) + 2 NH4(+)  (intracellular)
   Genes: KPN2242_19590 or KPN2242_19595 or KPN2242_19600 or KPN2242_20415 or KPN2242_20420 or KPN2242_20425
   KEGG R00131

15. L-arginine carboxy-lyase (agmatine-forming), EC 4.1.1.19
   H(+) + L-argininium(1+) ⇌ CO(2) + agmatinium(2+)  (intracellular)
   Genes: KPN2242_19935
   KEGG R00566

16. Agmatine amidinohydrolase, EC 3.5.3.11
   H2O + agmatinium(2+) ⇌ urea + putrescine  (intracellular)
   Genes: KPN2242_19930
   KEGG R01157

17. L-ornithine carboxy-lyase (putrescine-forming), EC 4.1.1.17
   H(+) + L-ornithinium(1+) ⇌ putrescine + CO(2)  (intracellular)
   Genes: KPN2242_20075
   KEGG R00670

18. N2-succinyl-L-arginine iminohydrolase (decarboxylating), EC 2.6.1.69, 3.5.3.23
   2 H(+) + N(2)-(3-carboxylatopropionyl)-L-arginine(1-) + 2 H2O ⇌ N(2)-succinyl-L-ornithinate(1-) + CO(2) + 2 NH4(+)  (intracellular)
   Genes: KPN2242_09240 or KPN2242_10265
   KEGG R04189

19. R07415, EC 1.4.3.-
   gamma-L-glutamylputrescinium(1+) + H2O + dioxygen ⇌ gamma-glutamyl-gamma-aminobutyraldehyde + NH4(+) + hydrogen peroxide  (intracellular)
   Genes: KPN2242_05490 or KPN2242_08145
   KEGG R07415

20. R07417, EC 1.2.1.-
   H(+) + H(+) + NADH(2-) + 4-(L-gamma-glutamylamino)butanoate ⇌ gamma-glutamyl-gamma-aminobutyraldehyde + H2O + NAD(+)  (intracellular)
   Genes: KPN2242_08150
   KEGG R07417

21. R07418, EC 1.2.1.-
   2 H(+) + 4-(L-gamma-glutamylamino)butanoate + NADPH ⇌ gamma-glutamyl-gamma-aminobutyraldehyde + H2O + NADP(+)  (intracellular)
   Genes: KPN2242_08150
   KEGG R07418

22. L-Proline:NADP+ 5-oxidoreductase, EC 1.5.1.2
   2 H(+) + (S)-1-pyrroline-5-carboxylate + NADPH ⇌ L-proline + NADP(+)  (intracellular)
   Genes: KPN2242_04045 or KPN2242_08275
   KEGG R01251

23. trans-4-Hydroxy-L-proline:NADP+ 5-oxidoreductase, EC 1.5.1.12, 1.5.1.2
   H(+) + H(+) + NADPH + 1-pyrroline-3-hydroxy-5-carboxylate ⇌ NADP(+) + trans-4-hydroxy-L-proline zwitterion  (intracellular)
   Genes: KPN2242_04045
   KEGG R03293

24. trans-4-Hydroxy-L-proline:NAD+ 5-oxidoreductase, EC 1.5.1.12, 1.5.1.2
   H(+) + H(+) + NADH(2-) + 1-pyrroline-3-hydroxy-5-carboxylate ⇌ NAD(+) + trans-4-hydroxy-L-proline zwitterion  (intracellular)
   Genes: KPN2242_04045
   KEGG R03291

25. trans-4-Hydroxy-L-proline:(acceptor) oxidoreductase, EC 1.5.-.-, 1.5.1.12, 1.5.99.8
   H(+) + FADH2 + 1-pyrroline-3-hydroxy-5-carboxylate ⇌ trans-4-hydroxy-L-proline zwitterion + FAD  (intracellular)
   Genes: KPN2242_04045
   KEGG R03295

26. L-Proline:NAD+ 5-oxidoreductase, EC 1.5.1.2, 1.5.99.8
   H(+) + H(+) + NADH(2-) + (S)-1-pyrroline-5-carboxylate ⇌ L-proline + NAD(+)  (intracellular)
   Genes: KPN2242_04045 or KPN2242_08275
   KEGG R01248

27. L-1-Pyrroline-3-hydroxy-5-carboxylate:NAD+ oxidoreductase, EC 1.5.1.-, 1.5.1.12
   2 H2O + NAD(+) + 1-pyrroline-3-hydroxy-5-carboxylate ⇌ H(+) + NADH(2-) + 4-hydroxy-L-glutamate(1-)  (intracellular)
   Genes: KPN2242_08275
   KEGG R04444

28. L-1-Pyrroline-3-hydroxy-5-carboxylate:NADP+ oxidoreductase, EC 1.5.1.12
   2 H2O + NADP(+) + 1-pyrroline-3-hydroxy-5-carboxylate ⇌ H(+) + 4-hydroxy-L-glutamate(1-) + NADPH  (intracellular)
   Genes: KPN2242_08275
   KEGG R04445

29. L-erythro-4-Hydroxyglutamate:NAD+ oxidoreductase, EC 1.5.1.12, 1.5.99.8
   H2O + L-4-hydroxyglutamate semialdehyde + NAD(+) ⇌ 2 H(+) + NADH(2-) + 4-hydroxy-L-glutamate(1-)  (intracellular)
   Genes: KPN2242_08275
   KEGG R05051

30. L-erythro-4-hydroxyglutamate:2-oxoglutarate aminotransferase, EC 2.6.1.1, 2.6.1.23
   2-oxoglutarate + 4-hydroxy-L-glutamate(1-) ⇌ L-glutamate + D-4-hydroxy-2-oxoglutarate  (intracellular)
   Genes: KPN2242_03805
   KEGG R05052

31. D-4-Hydroxy-2-oxoglutarate glyoxylate-lyase, EC 4.1.1.3, 4.1.2.14, 4.1.3.16
   pyruvate + glyoxylate ⇌ D-4-hydroxy-2-oxoglutarate  (intracellular)
   Genes: KPN2242_02575 or KPN2242_02580 or KPN2242_02585 or KPN2242_14805
   KEGG R00471

32. D-Aspartate:2-oxoglutarate aminotransferase, EC 2.6.1.21
   4-hydroxy-L-glutamate(1-) + oxaloacetate ⇌ D-4-hydroxy-2-oxoglutarate + D-aspartate(1-)  (intracellular)
   Genes: KPN2242_03805
   KEGG R05053

33. N2-succinyl-L-ornithine:2-oxoglutarate 5-aminotransferase, EC 2.6.1.81
   N(2)-succinyl-L-ornithinate(1-) + 2-oxoglutarate ⇌ N-succinyl-L-glutamic 5-semialdehyde(2-) + L-glutamate  (intracellular)
   Genes: KPN2242_09225 or KPN2242_10250
   KEGG R04217

34. N-succinyl-L-glutamate amidohydrolase, EC 3.5.1.96
   succinate(2-) + L-glutamate ⇌ N-(3-carboxylatopropanoyl)-L-glutamate(3-) + H2O  (intracellular)
   Genes: KPN2242_09245 or KPN2242_10270
   KEGG R00411

35. N-succinyl-L-glutamate 5-semialdehyde:NAD+ oxidoreductase, EC 1.2.1.71
   2 H(+) + NADH(2-) + N-(3-carboxylatopropanoyl)-L-glutamate(3-) ⇌ N-succinyl-L-glutamic 5-semialdehyde(2-) + H2O + NAD(+)  (intracellular)
   Genes: KPN2242_09235 or KPN2242_10260
   KEGG R05049

36. L-Glutamate 5-semialdehyde:NAD+ oxidoreductase, EC 1.5.1.12
   H2O + L-glutamic 5-semialdehyde zwitterion + NAD(+) ⇌ 2 H(+) + NADH(2-) + L-glutamate  (intracellular)
   Genes: KPN2242_08275
   KEGG R00245

37. ATP:L-glutamate 5-phosphotransferase, EC 2.7.2.11
   ATP + L-glutamate ⇌ L-gamma-glutamyl phosphate(2-) + ADP  (intracellular)
   Genes: KPN2242_03845
   KEGG R00239

38. L-glutamate-5-semialdehyde:NADP+ 5-oxidoreductase (phosphorylating), EC 1.2.1.41
   H(+) + L-gamma-glutamyl phosphate(2-) + NADPH ⇌ L-glutamic 5-semialdehyde zwitterion + NADP(+) + phosphate  (intracellular)
   Genes: KPN2242_03840
   KEGG R03313

39. 4-Aminobutyraldehyde:NAD+ oxidoreductase, EC 1.2.1.3
   H2O + 4-ammoniobutanal + NADP(+) ⇌ 2 H(+) + 4-aminobutanoate + NADPH  (intracellular)
   Genes: KPN2242_17925
   KEGG R01986

40. 4-(Glutamylamino)butanoate amidohydrolase, EC 3.5.1.94
   4-(L-gamma-glutamylamino)butanoate + H2O ⇌ 4-aminobutanoate + L-glutamate  (intracellular)
   Genes: KPN2242_08160
   KEGG R07419

41. 4-aminobutanal:NAD+ 1-oxidoreductase, EC 1.2.1.-, 1.2.1.19, 1.2.1.3
   H2O + 4-ammoniobutanal + NAD(+) ⇌ 2 H(+) + NADH(2-) + 4-aminobutanoate  (intracellular)
   Genes: KPN2242_12530 or KPN2242_17925
   KEGG R02549

42. N4-Acetylaminobutanal:NAD+ oxidoreductase, EC 1.2.1.3
   2 H(+) + NADH(2-) + 4-acetamidobutanoate ⇌ 4-acetamidobutanal + H2O + NAD(+)  (intracellular)
   Genes: KPN2242_17925
   KEGG R05050

43. glutamate putrescine ligase, EC 6.3.1.11
   H(+) + gamma-L-glutamylputrescinium(1+) + ADP + phosphate ⇌ putrescine + ATP + L-glutamate  (intracellular)
   Genes: KPN2242_08165
   KEGG R07414

44. putrescine:2-oxoglutarate aminotransferase, EC 2.6.1.29, 2.6.1.82
   putrescine + 2-oxoglutarate ⇌ 4-ammoniobutanal + L-glutamate  (intracellular)
   Genes: KPN2242_20600
   KEGG R01155

45. N2-Acetyl-L-ornithine:L-glutamate N-acetyltransferase, EC 2.3.1.35
   L-ornithinium(1+) + N-acetyl-L-glutamate(2-) ⇌ N(2)-acetyl-L-ornithine zwitterion + L-glutamate  (intracellular)
   Genes: KPN2242_10100 or KPN2242_24275
   KEGG R02282

46. N2-Acetyl-L-ornithine amidohydrolase, EC 3.5.1.14, 3.5.1.16
   H2O + N(2)-acetyl-L-ornithine zwitterion ⇌ L-ornithinium(1+) + acetate  (intracellular)
   Genes: KPN2242_10100 or KPN2242_24275
   KEGG R00669

47. Carbamoyl-phosphate:L-ornithine carbamoyltransferase, EC 2.1.3.3
   H(+) + L-citrulline zwitterion + phosphate ⇌ L-ornithinium(1+) + carbamoyl phosphate(2-)  (intracellular)
   Genes: KPN2242_01385
   KEGG R01398

48. L-Arginine amidinohydrolase, EC 3.5.3.1
   H2O + L-argininium(1+) ⇌ L-ornithinium(1+) + urea  (intracellular)
   Genes: KPN2242_08340
   KEGG R00551

49. N-acetyl-L-citrulline amidohydrolase, EC 3.5.1.16, 3.5.1.-
   H2O + N-acetyl-L-citrullinate ⇌ L-citrulline zwitterion + acetate  (intracellular)
   Genes: KPN2242_10100 or KPN2242_24275
   KEGG R09107

50. N-Acetylputrescine acetylhydrolase, EC 3.5.1.62
   putrescine + acetate ⇌ N-acetylputrescinium + H2O  (intracellular)
   Genes: KPN2242_10720
   KEGG R01156

51. L-Citrulline:L-aspartate ligase (AMP-forming), EC 6.3.4.5
   H(+) + diphosphate(3-) + AMP + (N(omega)-L-arginino)succinate(1-) ⇌ L-citrulline zwitterion + ATP + L-aspartate(1-)  (intracellular)
   Genes: KPN2242_20980
   KEGG R01954

52. L-proline:(acceptor) oxidoreductase, EC 1.5.99.8
   H(+) + AH2 + (S)-1-pyrroline-5-carboxylate ⇌ L-proline + an oxidized electron acceptor  (intracellular)
   Genes: KPN2242_08275 or KPN2242_04045
   KEGG R01253

53. Creatinine iminohydrolase, EC 3.5.4.1, 3.5.4.21
   H(+) + creatinine + H2O ⇌ NH4(+) + N-methylhydantoin  (intracellular)
   Genes: KPN2242_21770
   KEGG R02922

54. ATP:N-acetyl-L-glutamate 5-phosphotransferase, EC 2.7.2.8
   ATP + N-acetyl-L-glutamate(2-) ⇌ N-acetyl-L-gamma-glutamyl phosphate(3-) + ADP  (intracellular)
   Genes: KPN2242_24285
   KEGG R02649

55. succinyl-CoA:L-arginine N2-succinyltransferase, EC 2.3.1.109
   H(+) + CoA + N(2)-(3-carboxylatopropionyl)-L-arginine(1-) ⇌ L-argininium(1+) + succinyl-CoA(5-)  (intracellular)
   Genes: KPN2242_09230 or KPN2242_10255
   KEGG R00832

56. 2-(Nomega-L-arginino)succinate arginine-lyase (fumarate-forming), EC 4.3.2.1
   L-argininium(1+) + fumarate(2-) ⇌ (N(omega)-L-arginino)succinate(1-)  (intracellular)
   Genes: KPN2242_24290
   KEGG R01086

57. Creatinine amidohydrolase, EC 3.5.2.10
   creatinine + H2O ⇌ creatine zwitterion  (intracellular)
   Genes: KPN2242_13150
   KEGG R01884

Genes: KPN2242_19590, KPN2242_19595, KPN2242_19600, KPN2242_20415, KPN2242_20420, KPN2242_20425, KPN2242_20980, KPN2242_24290, KPN2242_03775, KPN2242_10240, KPN2242_09165, KPN2242_03805, KPN2242_21195, KPN2242_21200, KPN2242_23925, KPN2242_11050, KPN2242_08275, KPN2242_03075, KPN2242_03070, KPN2242_01385, KPN2242_08340, KPN2242_19080, KPN2242_24285, KPN2242_24280, KPN2242_21740, KPN2242_10100, KPN2242_24275, KPN2242_04045, KPN2242_02575, KPN2242_02580, KPN2242_02585, KPN2242_14805, KPN2242_19935, KPN2242_19930, KPN2242_09230, KPN2242_10255, KPN2242_09240, KPN2242_10265, KPN2242_09225, KPN2242_10250, KPN2242_09235, KPN2242_10260, KPN2242_09245, KPN2242_10270, KPN2242_20075, KPN2242_03845, KPN2242_03840, KPN2242_08165, KPN2242_05490, KPN2242_08145, KPN2242_08150, KPN2242_08160, KPN2242_20600, KPN2242_12530, KPN2242_17925, KPN2242_10720, KPN2242_13150, KPN2242_21770